Cardiolipin Biosynthesis CL(a-13:0/i-16:0/i-13:0/i-13:0) (SMP0046677, PW047583)

Organism: Homo sapiens
Category: Disease

Summary:
Cardiolipin (CL) is an important component of the inner mitochondrial membrane where it constitutes about 20% of the total lipid composition. It is essential for the optimal function of numerous enzymes that are involved in mitochondrial energy metabolism. (Wikipedia) Cardiolipin biosynthesis occurs mainly in the mitochondria, but there also exists an alternative synthesis route for CDP-diacylglycerol that takes place in the endoplasmic reticulum. This second route may supplement this pathway. All membrane-localized enzymes are coloured dark green in the image. First, dihydroxyacetone phosphate (or glycerone phosphate) from glycolysis is used by the cytosolic enzyme glycerol-3-phosphate dehydrogenase [NAD(+)] to synthesize sn-glycerol 3-phosphate. Second, the mitochondrial outer membrane enzyme glycerol-3-phosphate acyltransferase esterifies an acyl-group to the sn-1 position of sn-glycerol 3-phosphate to form 1-acyl-sn-glycerol 3-phosphate (lysophosphatidic acid or LPA). Third, the enzyme 1-acyl-sn-glycerol-3-phosphate acyltransferase converts LPA into phosphatidic acid (PA or 1,2-diacyl-sn-glycerol 3-phosphate) by esterifying an acyl-group to the sn-2 position of the glycerol backbone. PA is then transferred to the inner mitochondrial membrane to continue cardiolipin synthesis. Fourth, magnesium-dependent phosphatidate cytidylyltransferase catalyzes the conversion of PA into CDP-diacylglycerol. Fifth, CDP-diacylglycerol--glycerol-3-phosphate 3-phosphatidyltransferase synthesizes phosphatidylglycerophosphate (PGP). Sixth, phosphatidylglycerophosphatase and protein-tyrosine phosphatase dephosphorylates PGP to form phosphatidylglycerol (PG). Last, cardiolipin synthase catalyzes the synthesis of cardiolipin by transferring a phosphatidyl group from a second CDP-diacylglycerol to PG. It requires a divalent metal cation cofactor. Newly synthesized cardiolipins undergo remodeling, a process carried out by the enzyme tafazzin. A mutated tafazzin gene disrupts this post-synthetic remodeling and causes Barth syndrome (BTHS), an X-linked human disease (PMID: 16973164). BTHS patients seem to lack acyl specificity and consequently, many potential cardiolipin species can exist (PMID: 16226238).

Proteins:
Phosphatidate cytidylyltransferase 2 (CDS2, O95674); Cardiolipin synthase (CRLS1, Q9UJA2); CDP-diacylglycerol--glycerol-3-phosphate 3-phosphatidyltransferase, mitochondrial (PGS1, Q32NB8); Glycerol-3-phosphate acyltransferase 1, mitochondrial (GPAM, Q9HCL2); Glycerol-3-phosphate dehydrogenase [NAD(+)], cytoplasmic (GPD1, P21695); Phosphatidylglycerophosphatase and protein-tyrosine phosphatase 1 (PTPMT1, Q8WUK0); 1-acyl-sn-glycerol-3-phosphate acyltransferase epsilon (AGPAT5, Q9NUQ2)

Metabolites:
Anteisotridecanoyl-CoA; CDP-DG(a-13:0/i-16:0); CDP-DG(i-13:0/i-13:0); CL(a-13:0/i-16:0/i-13:0/i-13:0); Coenzyme A; Cytidine monophosphate; Cytidine triphosphate; Dihydroxyacetone phosphate; Glycerol 3-phosphate; Hydrogen Ion; Isohexadecanoyl-CoA; LPA(a-13:0/0:0); NAD; NADH; PA(a-13:0/i-16:0); PG(a-13:0/i-16:0); PGP(a-13:0/i-16:0); Phosphate; Pyrophosphate; Water

Steps:
1. NADH + Dihydroxyacetone phosphate + Hydrogen Ion => NAD + Glycerol 3-phosphate; catalyst: Glycerol-3-phosphate dehydrogenase [NAD(+)], cytoplasmic (GPD1)
2. Anteisotridecanoyl-CoA + Glycerol 3-phosphate => Coenzyme A + LPA(a-13:0/0:0); catalyst: Glycerol-3-phosphate acyltransferase 1, mitochondrial (GPAM)
3. Isohexadecanoyl-CoA + LPA(a-13:0/0:0) => Coenzyme A + PA(a-13:0/i-16:0); catalyst: 1-acyl-sn-glycerol-3-phosphate acyltransferase epsilon (AGPAT5)
4. Cytidine triphosphate + PA(a-13:0/i-16:0) => CDP-DG(a-13:0/i-16:0) + Pyrophosphate; catalyst: Phosphatidate cytidylyltransferase 2 (CDS2); EC 2.7.7.41
5. CDP-DG(a-13:0/i-16:0) + Glycerol 3-phosphate => Cytidine monophosphate + PGP(a-13:0/i-16:0); catalyst: CDP-diacylglycerol--glycerol-3-phosphate 3-phosphatidyltransferase, mitochondrial (PGS1); EC 2.7.8.5
6. Water + PGP(a-13:0/i-16:0) => Phosphate + PG(a-13:0/i-16:0); catalyst: Phosphatidylglycerophosphatase and protein-tyrosine phosphatase 1 (PTPMT1)
7. CDP-DG(i-13:0/i-13:0) + PG(a-13:0/i-16:0) => Cytidine monophosphate + CL(a-13:0/i-16:0/i-13:0/i-13:0); catalyst: Cardiolipin synthase (CRLS1)

Linked pathways:
Glycolysis via Dihydroxyacetone phosphate

References:
PMID 16678169, PMID 21173190, PMID 22409430, PMID 18238778, PMID 16460752, PMID 24549054, PMID 7772607, PMID 14702039, PMID 17974005